Glycolysis / Gluconeogenesis in an organism that the file does not name
Subsystem of Published model iTH366, a genome-scale metabolic model of an organism that the file does not name. It holds 12 reactions and 14 genes.
The model file names no subsystems; reactions are grouped by the subsystem or pathway that their identifiers have in BiGG, VMH, KEGG or MetaCyc, so a group may be only a fragment of its pathway.

reaction | equation | compartment | EC | gene rule | PMID
ENO: phosphopyruvate_hydratase | D Glycerate 2 phosphate ⇌ H2O + Phosphoenolpyruvate | cytosol | 4.2.1.11 | PF10_0155 | -
PYK: pyruvate_kinase | ADP + H + Phosphoenolpyruvate → ATP + Pyruvate | cytosol | 2.7.1.40 | - | -
LDH_L: L-lactate_dehydrogenase | L_Lactate + NAD+ ⇌ H + Nicotinamide adenine dinucleotide reduced + Pyruvate | cytosol | 1.1.1.27 | PF13_0141 or PF13_0144 | -
HEX1: hexokinase | ATP + D_Glucose → ADP + D Glucose 6 phosphate + H | cytosol | 2.7.1.1, 2.7.1.2 | PFF1155w | -
PGI: Glucose-6-phosphate_isomerase | D Glucose 6 phosphate ⇌ D Fructose 6 phosphate | cytosol | 5.3.1.9 | PF14_0341 | -
PFK: 6-phosphofructokinase | ATP + D Fructose 6 phosphate → ADP + D Fructose 1 6 bisphosphate + H | cytosol | 2.7.1.11 | PF11_0294 or PFI0755c | -
FBA: Fructose-bisphosphate_aldolase | D Fructose 1 6 bisphosphate ⇌ Dihydroxyacetone_phosphate + Glyceraldehyde 3 phosphate | cytosol | 4.1.2.13 | PF14_0425 | -
TPI: Triose-phosphate_isomerase | Dihydroxyacetone_phosphate ⇌ Glyceraldehyde 3 phosphate | cytosol | 5.3.1.1 | PF14_0378 | -
GAPD: glyceraldehyde-3-phosphate dehydrogenase (phosphorylating) | Glyceraldehyde 3 phosphate + NAD+ + Phosphate ⇌ 3 Phospho D glyceroyl phosphate + H + Nicotinamide adenine dinucleotide reduced | cytosol | 1.2.1.12, 1.2.1.59 | PF14_0598 | -
PGK: phosphoglycerate_kinase | 3 Phospho D glycerate + ATP ⇌ 3 Phospho D glyceroyl phosphate + ADP | cytosol | 2.7.2.3 | PFI1105w | -
PGM: Phosphoglycerate_mutase | D Glycerate 2 phosphate ⇌ 3 Phospho D glycerate | cytosol | 5.4.2.1, 5.4.2.11, 5.4.2.12 | PF11_0208 or PFD0660w | -
ACCOAL2: Acetate-CoA ligase (ADP-forming) | ATP + Coenzyme_A + Propionate n C30 → ADP + Phosphate + Propanoyl_CoA | cytosol | - | PF14_0357 | -

Genes: PF10_0155, PF14_0425, PF14_0598, PFF1155w, PF13_0141, PF13_0144, PF11_0294, PFI0755c, PF14_0341, PFI1105w, PF11_0208, PFD0660w, PF14_0378, PF14_0357